Folate biosynthesis in Ligilactobacillus salivarius
Subsystem of Lactobacillus salivarius strain JCM 1230 (Tjmoutinho/Lactobacillus), a genome-scale metabolic model of Ligilactobacillus salivarius. It holds 7 reactions and 3 genes.
The model file names no subsystems; reactions are grouped by the subsystem or pathway that their identifiers have in BiGG, VMH, KEGG or MetaCyc, so a group may be only a fragment of its pathway.

- H2O + GTP → Formamidopyrimidine nucleoside triphosphate in the cytosol. GTP 8,9-hydrolase (EC 3.5.4.16), encoded by 1624__SBML_DOT1SBML_DOT__peg_._458.
- H2O + Formamidopyrimidine nucleoside triphosphate ⇌ Formate + H+ + 2,5-Diaminopyrimidine nucleoside triphosphate in the cytosol. formamidopyrimidine nucleoside triphosphate amidohydrolase (EC 3.5.4.16), encoded by 1624__SBML_DOT1SBML_DOT__peg_._458.
- 2,5-Diaminopyrimidine nucleoside triphosphate ⇌ 2,5-Diamino-6-(5'-triphosphoryl-3',4'-trihydroxy-2'-oxopentyl)- amino-4-oxopyrimidine in the cytosol. 2,5-Diaminopyrimidine nucleoside triphosphate mutase (EC 3.5.4.16), encoded by 1624__SBML_DOT1SBML_DOT__peg_._458.
- 2,5-Diamino-6-(5'-triphosphoryl-3',4'-trihydroxy-2'-oxopentyl)- amino-4-oxopyrimidine → H2O + 7,8-Dihydroneopterin 3'-triphosphate in the cytosol. 2-Amino-4-hydroxy-6-(erythro-1,2,3-trihydroxypropyl) dihydropteridine triphosphate hydrolase (EC 3.5.4.16), encoded by 1624__SBML_DOT1SBML_DOT__peg_._458.
- 3 H2O + 7,8-Dihydroneopterin 3'-triphosphate → 3 Phosphate + 3 H+ + Dihydroneopterin in the cytosol. 2-Amino-4-hydroxy-6-(erythro-1,2,3-trihydroxypropyl) dihydropteridine triphosphate phosphohydrolase (alkaline optimum) (EC 3.1.3.1), encoded by 1624__SBML_DOT1SBML_DOT__peg_._864.
- ATP + L-Glutamate + Dihydropteroate → ADP + Phosphate + H+ + Dihydrofolate in the cytosol. 7,8-dihydropteroate:L-glutamate ligase (ADP-forming) (EC 6.3.2.12, 6.3.2.17), encoded by 1624__SBML_DOT1SBML_DOT__peg_._577 and 1624__SBML_DOT1SBML_DOT__peg_._577.
- ATP + L-Glutamate + Tetrahydrofolate → ADP + Phosphate + H+ + THF-L-glutamate in the cytosol. Tetrahydrofolate:L-glutamate gamma-ligase (ADP-forming) (EC 6.3.2.17), encoded by 1624__SBML_DOT1SBML_DOT__peg_._577 and 1624__SBML_DOT1SBML_DOT__peg_._577.

Genes: 1624__SBML_DOT1SBML_DOT__peg_._458, 1624__SBML_DOT1SBML_DOT__peg_._864, 1624__SBML_DOT1SBML_DOT__peg_._577